One subsystem of AGORA2 Klebsiella pneumoniae UHKPC48, a genome-scale metabolic model of Klebsiella pneumoniae UHKPC48, version 2.01: 4 reactions and 6 genes.
Reactions are grouped by the subsystem they have in other AGORA2 strains.

- Adenine + 5-Phospho-alpha-D-ribose 1-diphosphate -> AMP + Diphosphate in the cytoplasm. Adenine Phosphoribosyltransferase (EC 2.4.2.7, 2.4.2.8), encoded by HK51_RS05075 or WP_002892145.1.
- Guanine + 5-Phospho-alpha-D-ribose 1-diphosphate -> GMP + Diphosphate in the cytoplasm. Guanine Phosphoribosyltransferase (EC 2.4.2.22, 2.4.2.7, 2.4.2.8), encoded by HK51_RS12680 or HK51_RS25615.
- Hypoxanthine + 5-Phospho-alpha-D-ribose 1-diphosphate -> IMP + Diphosphate in the cytoplasm. Hypoxanthine Phosphoribosyltransferase (Hypoxanthine) (EC 2.4.2.8), encoded by HK51_RS12680.
- 5-Phospho-alpha-D-ribose 1-diphosphate + uracil -> Diphosphate + UMP in the cytoplasm. uracil phosphoribosyltransferase (EC 2.4.2.9), encoded by unknown gene and (WP_002913827.1 or HK51_RS11130).

Subsystem: Nucleotide salvage pathway